Ether lipid metabolism - Pseudoalteromonas sp. MM1
KEGG pathway psmm00565
Organism: Pseudoalteromonas sp. MM1 (Prokaryotes > Bacteria > other Gammaproteobacteria > Pseudoalteromonas)
The steps and any description are KEGG's general ones. This genome's genes are matched to them by orthology.
Class: Metabolism > Lipid metabolism

## Reactions
- O-1-Alk-1-enyl-2-acyl-sn-glycero-3-phosphoethanolamine => 1-(1-Alkenyl)-sn-glycero-3-phosphoethanolamine. O-1-Alk-1-enyl-2-acyl-sn-glycero-3-phosphoethanolamine + H2O <=> 1-(1-Alkenyl)-sn-glycero-3-phosphoethanolamine + Carboxylate (R07379, EC 3.1.1.4). Catalysed by phospholipase A1/A2: PspMM1_01940.
- 1-Radyl-2-acyl-sn-glycero-3-phosphocholine => 1-Organyl-2-lyso-sn-glycero-3-phosphocholine. 1-Radyl-2-acyl-sn-glycero-3-phosphocholine + H2O <=> 1-Organyl-2-lyso-sn-glycero-3-phosphocholine + Carboxylate (R07387, EC 3.1.1.4). Catalysed by phospholipase A1/A2: PspMM1_01940.
